SRR9220459.asm1 (Gibbons-Lab/2021_microbiome_course_data): Transport, Outer Membrane
Organism: an organism or community that the file does not name
26 reactions and 1 gene.
The model file names no subsystems; reactions are grouped by the subsystem or pathway that their identifiers have in BiGG, VMH, KEGG or MetaCyc, so a group may be only a fragment of its pathway.

reaction | equation | compartment | EC | gene rule | PMID
2 5 diketo D gluconate transport via diffusion  extracellular to periplasm | 2,5-diketo-D-gluconate [extracellular space] ⇌ 2,5-diketo-D-gluconate [periplasm] | several | - | - | -
3-methylbutanoic acid transport via diffusion (extracellular to periplasm) | 3-Methylbutanoic acid [extracellular space] ⇌ 3-Methylbutanoic acid [periplasm] | several | - | - | -
Ampicilin transport  extracellular | Ampicillin [extracellular space] ⇌ Ampicillin [periplasm] | several | - | - | -
Beta Alaninamide transport via diffusion  extracellular to periplasm | Beta Alaninamide [extracellular space] ⇌ Beta Alaninamide [periplasm] | several | - | - | -
Benzyl alcohol transport via diffusion (extraorganism to periplasm) | Benzyl alcohol [periplasm] ⇌ Benzyl alcohol [extracellular space] | several | - | - | -
Benzoate transport via diffusion (extracellular to periplasm) | Benzoate [extracellular space] ⇌ Benzoate [periplasm] | several | - | - | -
L Carnosine transport via diffusion  extracellular to periplasm | L-Carnosine [extracellular space] ⇌ L-Carnosine [periplasm] | several | - | - | -
Chloramphenicol transport via TolC system | Chloramphenicol [periplasm] + H+ [periplasm] → Chloramphenicol [extracellular space] + H+ [cytosol] | several | - | k141_380_4 | -
Co transport via diffusion (extracellular to periplasm) | Carbon monoxide [extracellular space] ⇌ Carbon monoxide [periplasm] | several | - | none (spontaneous) | -
Creatinine transport via diffusion  extracellular to periplasm | Creatinine [extracellular space] ⇌ Creatinine [periplasm] | several | - | - | -
Ferric-dicitrate transport via ton system (extracellular) | Fe(III)dicitrate [extracellular space] + H+ [periplasm] → Fe(III)dicitrate [periplasm] + H+ [cytosol] | several | - | - | -
Fe-enterobactin transport via ton system (extracellular) | Fe-enterobactin [extracellular space] + H+ [periplasm] → Fe-enterobactin [periplasm] + H+ [cytosol] | several | - | - | -
L Glycinylglycine transport via diffusion  extracellular to periplasm | Glycylglycine [extracellular space] ⇌ Glycylglycine [periplasm] | several | - | - | -
Bicarbonate transport via diffusion (extracellular to periplasm) | Bicarbonate [extracellular space] ⇌ Bicarbonate [periplasm] | several | - | - | -
Indole 3 acetate transport  exterior | Indole 3 acetate [periplasm] ⇌ Indole 3 acetate [extracellular space] | several | - | - | -
Maltohexaose transport via diffusion (extracellular to periplasm) irreversible | Maltohexaose [extracellular space] → Maltohexaose [periplasm] | several | - | - | -
MaltoseMaltotriose transport via diffusion (extracellular to periplasm) irreversible | Maltose [extracellular space] → Maltose [periplasm] | several | - | - | -
M xylene  outer membrane porin transport | M-Xylene [extracellular space] ⇌ M-Xylene [periplasm] | several | - | - | -
Nitrogen exchange, diffusion (extra-organism to periplasm) | Nitrogen [extracellular space] ⇌ Nitrogen [periplasm] | several | - | - | -
Phenylethanol transport difusion | Phenylethyl alcohol [extracellular space] ⇌ Phenylethyl alcohol [periplasm] | several | - | - | -
Propanol transport via diffusion (extracellular to periplasm) | 1-Propanol [extracellular space] ⇌ 1-Propanol [periplasm] | several | - | - | -
P xylene  outer membrane porin transport | P-methyltoluene [extracellular space] ⇌ P-methyltoluene [periplasm] | several | - | - | -
Salmochelin S4 Fe III transport via ton system extracellular | H+ [periplasm] + Salmochelin-S4-Fe-III [extracellular space] → H+ [cytosol] + Salmochelin-S4-Fe-III [periplasm] | several | - | - | -
Trinitrotoluene transport via diffusion  extracellular to periplasm  irreversible | 2 4 6 Trinitrotoluene [extracellular space] → 2 4 6 Trinitrotoluene [periplasm] | several | - | - | -
Toluene  outer membrane porin transport | Toluene [extracellular space] ⇌ Toluene [periplasm] | several | - | - | -
Tetracycline transport via TolC system | H+ [periplasm] + Tetracycline [periplasm] → H+ [cytosol] + Tetracycline [extracellular space] | several | - | k141_380_4 | -